# Aminoacyl-tRNA biosynthesis - Chlamydia trachomatis Sweden2
KEGG pathway csw00970
Organism: Chlamydia trachomatis Sweden2 (Prokaryotes > Bacteria > Chlamydiota > Chlamydia)
Genes are placed on KEGG's reference pathway by orthology. The organism may not use every step.
Class: Genetic Information Processing > Translation

## Reactions
* L-Tyrosine => L-Tyrosyl-tRNA(Tyr). ATP + L-Tyrosine + tRNA(Tyr) <=> AMP + Diphosphate + L-Tyrosyl-tRNA(Tyr) (R02918, EC 6.1.1.1). Catalysed by tyrosyl-tRNA synthetase: tyrS (SW2_0631).
* L-Alanine => L-Alanyl-tRNA. ATP + L-Alanine + tRNA(Ala) <=> AMP + Diphosphate + L-Alanyl-tRNA (R03038, EC 6.1.1.7). Catalysed by alanyl-tRNA synthetase: alaS (SW2_7611).
* L-Arginine => L-Arginyl-tRNA(Arg). ATP + L-Arginine + tRNA(Arg) <=> AMP + Diphosphate + L-Arginyl-tRNA(Arg) (R03646, EC 6.1.1.19). Catalysed by arginyl-tRNA synthetase: argS (SW2_4631).
* L-Asparaginyl-tRNA(Asn) => L-Aspartyl-tRNA(Asn). L-Asparaginyl-tRNA(Asn) + L-Glutamate + Orthophosphate + ADP <=> L-Aspartyl-tRNA(Asn) + L-Glutamine + ATP + H2O (R04212, EC 6.3.5.6). Catalysed by aspartyl-tRNA(Asn)/glutamyl-tRNA(Gln) amidotransferase subunit A: gatA (SW2_0031); aspartyl-tRNA(Asn)/glutamyl-tRNA(Gln) amidotransferase subunit B: gatB (SW2_0041); aspartyl-tRNA(Asn)/glutamyl-tRNA(Gln) amidotransferase subunit C: gatC (SW2_0021).
* L-Cysteine => L-Cysteinyl-tRNA(Cys). ATP + L-Cysteine + tRNA(Cys) <=> AMP + Diphosphate + L-Cysteinyl-tRNA(Cys) (R03650, EC 6.1.1.16). Catalysed by cysteinyl-tRNA synthetase: cysS (SW2_7941).
* Glutaminyl-tRNA => L-Glutamyl-tRNA(Gln). Glutaminyl-tRNA + L-Glutamate + Orthophosphate + ADP <=> L-Glutamyl-tRNA(Gln) + L-Glutamine + ATP + H2O (R03905, EC 6.3.5.7). Catalysed by aspartyl-tRNA(Asn)/glutamyl-tRNA(Gln) amidotransferase subunit A: gatA; aspartyl-tRNA(Asn)/glutamyl-tRNA(Gln) amidotransferase subunit B: gatB; aspartyl-tRNA(Asn)/glutamyl-tRNA(Gln) amidotransferase subunit C: gatC.
* Glycine => Glycyl-tRNA(Gly). ATP + Glycine + tRNA(Gly) <=> AMP + Diphosphate + Glycyl-tRNA(Gly) (R03654, EC 6.1.1.14). Catalysed by glycyl-tRNA synthetase: glyQ (SW2_8091).
* L-Histidine => L-Histidyl-tRNA(His). ATP + L-Histidine + tRNA(His) <=> AMP + Diphosphate + L-Histidyl-tRNA(His) (R03655, EC 6.1.1.21). Catalysed by histidyl-tRNA synthetase: hisS (SW2_5531).
* L-Isoleucine => L-Isoleucyl-tRNA(Ile). ATP + L-Isoleucine + tRNA(Ile) <=> AMP + Diphosphate + L-Isoleucyl-tRNA(Ile) (R03656, EC 6.1.1.5). Catalysed by isoleucyl-tRNA synthetase: ileS (SW2_0191).
* L-Leucine => L-Leucyl-tRNA. ATP + L-Leucine + tRNA(Leu) <=> AMP + Diphosphate + L-Leucyl-tRNA (R03657, EC 6.1.1.4). Catalysed by leucyl-tRNA synthetase: leuS (SW2_2101).
* L-Lysine => L-Lysyl-tRNA. ATP + L-Lysine + tRNA(Lys) <=> AMP + Diphosphate + L-Lysyl-tRNA (R03658, EC 6.1.1.6). Catalysed by lysyl-tRNA synthetase, class II: lysS (SW2_7931).
* L-Methionine => L-Methionyl-tRNA. ATP + L-Methionine + tRNA(Met) <=> AMP + Diphosphate + L-Methionyl-tRNA (R03659, EC 6.1.1.10). Catalysed by methionyl-tRNA synthetase: metG (SW2_0321).
* L-Methionyl-tRNA + 10-Formyltetrahydrofolate <=> Tetrahydrofolate + N-Formylmethionyl-tRNA (R03940, EC 2.1.2.9). Catalysed by methionyl-tRNA formyltransferase: fmt (SW2_5401).
* L-Phenylalanine => L-Phenylalanyl-tRNA(Phe). ATP + L-Phenylalanine + tRNA(Phe) <=> AMP + Diphosphate + L-Phenylalanyl-tRNA(Phe) (R03660, EC 6.1.1.20). Catalysed by phenylalanyl-tRNA synthetase alpha chain: pheS (SW2_8511); phenylalanyl-tRNA synthetase beta chain: pheT (SW2_4841).
* L-Proline => L-Prolyl-tRNA(Pro). ATP + L-Proline + tRNA(Pro) <=> AMP + Diphosphate + L-Prolyl-tRNA(Pro) (R03661, EC 6.1.1.15). Catalysed by prolyl-tRNA synthetase: proS (SW2_3991).
* L-Serine => L-Seryl-tRNA(Ser). ATP + L-Serine + tRNA(Ser) <=> AMP + Diphosphate + L-Seryl-tRNA(Ser) (R03662, EC 6.1.1.11). Catalysed by seryl-tRNA synthetase: serS (SW2_7411).
* L-Threonine => L-Threonyl-tRNA(Thr). ATP + L-Threonine + tRNA(Thr) <=> AMP + Diphosphate + L-Threonyl-tRNA(Thr) (R03663, EC 6.1.1.3). Catalysed by threonyl-tRNA synthetase: thrS (SW2_5911).
* L-Tryptophan => L-Tryptophanyl-tRNA(Trp). ATP + L-Tryptophan + tRNA(Trp) <=> AMP + Diphosphate + L-Tryptophanyl-tRNA(Trp) (R03664, EC 6.1.1.2). Catalysed by tryptophanyl-tRNA synthetase: trpS (SW2_5951).
* L-Valine => L-Valyl-tRNA(Val). ATP + L-Valine + tRNA(Val) <=> AMP + Diphosphate + L-Valyl-tRNA(Val) (R03665, EC 6.1.1.9). Catalysed by valyl-tRNA synthetase: valS (SW2_3041).
* L-Aspartate => L-Aspartyl-tRNA(Asp). tRNA(Asp) + L-Aspartate + ATP <=> L-Aspartyl-tRNA(Asp) + Diphosphate + AMP (R05577, EC 6.1.1.12). Catalysed by aspartyl-tRNA synthetase: aspS (SW2_5521).
* L-Glutamate => L-Glutamyl-tRNA(Glu). tRNA(Glu) + L-Glutamate + ATP <=> L-Glutamyl-tRNA(Glu) + Diphosphate + AMP (R05578, EC 6.1.1.17). Catalysed by glutamyl-tRNA synthetase: gltX (SW2_4541).
* L-Serine => L-Seryl-tRNA(Sec). ATP + L-Serine + tRNA(Sec) <=> AMP + Diphosphate + L-Seryl-tRNA(Sec) (R08218, EC 6.1.1.11). Catalysed by seryl-tRNA synthetase: serS.

## Other genes on the map
* tRNAAla_2 (SW2_6472): tRNA-Ala [K14218]
* tRNAArg_3 (SW2_4772): tRNA-Arg [K14219]
* tRNA-Asn (SW2_0372): tRNA-Asn [K14220]
* tRNA-Asp (SW2_2222): tRNA-Asp [K14221]
* tRNACys (SW2_7672): tRNA-Cys [K14222]
* tRNAGln (SW2_8112): tRNA-Gln [K14223]
* tRNAGlu (SW2_6883): tRNA-Glu [K14224]
* tRNAGly_2 (SW2_6922): tRNA-Gly [K14225]
* tRNAGly_1 (SW2_7192): tRNA-Gly [K14225]
* tRNAHis (SW2_7512): tRNA-His [K14226]
* tRNALeu_1 (SW2_4742): tRNA-Leu [K14228]
* tRNALeu_3 (SW2_5132): tRNA-Leu [K14228]
* tRNALeu_2 (SW2_4802): tRNA-Leu [K14228]
* tRNALys (SW2_6882): tRNA-Lys [K14229]
* tRNAPro_1 (SW2_0602): tRNA-Pro [K14232]
* tRNAPro_2 (SW2_6422): tRNA-Pro [K14232]
* tRNASer_1 (SW2_3612): tRNA-Ser [K14233]
* tRNAThr_1 (SW2_1422): tRNA-Thr [K14234]
* tRNAThr_3 (SW2_6862): tRNA-Ala [K14234]
* tRNAThr_2 (SW2_3242): tRNA-Thr [K14234]
* tRNATyr (SW2_1423): tRNA-Tyr [K14236]
* tRNA-Val (SW2_2223): tRNA-Val [K14237]
